One subsystem of 359787.11 (emmamglass/PATHGENN), a genome-scale metabolic model of Staphylococcus aureus subsp. aureus JH1: 4 reactions and 13 genes.
The model file names no subsystems; reactions are grouped by the subsystem or pathway that their identifiers have in BiGG, VMH, KEGG or MetaCyc, so a group may be only a fragment of its pathway.
The model names genes by KEGG entries, such as sau:SA1013. These are probably homologs, not this organism's own genes.

1. ATP:carbamate phosphotransferase, EC 2.7.2.2
   Carbamate + ATP ⇌ ADP + Carbamoylphosphate  (cytosol)
   Genes: haxi:HAALTHF_04080n or sau:SA1013 or aarg:Aargi30884_09510 or sau:SA1045 or sau:SA1046 or sad:SAAV_2701

2. ethylnitronate:oxygen 2-oxidoreductase (nitrite-forming), EC 1.13.12.16
   Ethylnitronate + O2 + H+ + FMNH2 ⇌ H2O + FMN + Acetaldehyde + Nitrite  (cytosol)
   Genes: sau:SA0781 or llg:44548918_01433

3. ammonium-hydroxide:NADP+ oxidoreductase, EC 1.7.1.4
   3 NADH + 4 H+ + Nitrite → NH4OH + H2O + 3 NAD  (cytosol)
   Genes: sau:SA2187 or psyt:DSAG12_01131 or sau:SA2188 or tma:TM0754

4. reduced ferredoxin:dinitrogen oxidoreductase (ATP-hydrolysing), EC 1.18.6.1
   N2 + 16 H2O + 16 ATP + 8 Reducedferredoxin ⇌ H2 + 16 ADP + 16 Phosphate + 2 NH3 + 6 H+ + 8 Oxidizedferredoxin  (cytosol)
   Genes: mfs:MFS40622_1279

Genes: haxi:HAALTHF_04080n, sau:SA1013, aarg:Aargi30884_09510, sau:SA1045, sau:SA1046, sad:SAAV_2701, sau:SA2187, psyt:DSAG12_01131, sau:SA2188, tma:TM0754, sau:SA0781, llg:44548918_01433, mfs:MFS40622_1279

Subsystem: Nitrogen metabolism